Organism: Escherichia coli (strain SMS-3-5 / SECEC)
Category: Metabolite Pathway / Metabolic
Propagated by homology from SMP0631057

Summary:
Phospholipids are membrane components in E. coli. The major phospholipids of E. coli are phosphatidylethanolamine, phosphatidylglycerol, and cardiolipin. All phospholipids contain sn-glycerol-3-phosphate esterified with fatty acids at the sn-1 and sn-2 positions. The reaction starts from a glycerone phosphate (dihydroxyacetone phosphate) produced in glycolysis. The glycerone phosphate is transformed into an sn-glycerol 3-phosphate (glycerol 3 phosphate) by NADPH-driven glycerol-3-phosphate dehydrogenase. sn-Glycerol 3-phosphate is transformed to a 1-acyl-sn-glycerol 3-phosphate (lysophosphatidic acid). This can be achieved by an sn-glycerol-3-phosphate acyltransferase that interacts either with a long-chain acyl-CoA or with an acyl-[acp]. The 1-acyl-sn-glycerol 3-phosphate is transformed into a 1,2-diacyl-sn-glycerol 3-phosphate (phosphatidic acid) through a 1-acylglycerol-3-phosphate O-acyltransferase. This compound is then converted into a CPD-diacylglycerol through a CTP phosphatidate cytididyltransferase. CPD-diacylglycerol can be transformed either into an L-1-phosphatidylserine or an L-1-phosphatidylglycerol-phosphate through a phosphatidylserine synthase or a phosphatidylglycerophosphate synthase, respectively. The L-1-phosphatidylserine transforms into L-1-phosphatidylethanolamine through a phosphatidylserine decarboxylase. On the other hand, L-1-phosphatidylglycerol-phosphate gets transformed into an L-1-phosphatidyl-glycerol through a phosphatidylglycerophosphatase. These 2 products combine to produce a cardiolipin and an ethanolamine. The L-1 phosphatidyl-glycerol can also interact with cardiolipin synthase resulting in a glycerol and a cardiolipin.

References:
PMID 18708504

Pathway: Cardiolipin Biosynthesis CL(19:0/14:0/19:0/14:0) (SMP0668594)